One subsystem of Snodgrassella_alvi_wkB2GF (mSoraya/microbial_interactions), a genome-scale metabolic model of Snodgrassella alvi wkB2: 51 reactions and 32 genes.
The model file names no subsystems; reactions are grouped by the subsystem or pathway that their identifiers have in BiGG, VMH, KEGG or MetaCyc, so a group may be only a fragment of its pathway.

1. 2 Phosphoglycolate transport inout via proton symport
   H+ [extracellular space] + 2-Phosphoglycolate [extracellular space] <-> 2-Phosphoglycolate [cytosol] + H+ [cytosol]

2. 5 Methylthio D ribose transport inout via proton symport
   5-Methylthio-D-ribose [extracellular space] + H+ [extracellular space] <-> 5-Methylthio-D-ribose [cytosol] + H+ [cytosol]

3. 4 aminobenzoate extracellular to cytosol
   4-Aminobenzoate [extracellular space] <-> 4-Aminobenzoate [cytosol]

4. L aspartate reversible transport via proton symport
   L-Aspartate [extracellular space] + H+ [extracellular space] <-> L-Aspartate [cytosol] + H+ [cytosol]
   Genes: SALWKB2_RS03180 [WP_037393559_1]

5. Beta Alanine transport in via proton symport
   Beta-Alanine [extracellular space] + H+ [extracellular space] -> Beta-Alanine [cytosol] + H+ [cytosol]
   Genes: WP_080690480.1

6. R R  butanediol transport
   R R 2 3 Butanediol [cytosol] <-> R R 2 3 Butanediol [extracellular space]

7. Cadminum transport out via antiport
   Cadmium [cytosol] + H+ [extracellular space] + Potassium [extracellular space] -> H+ [cytosol] + Potassium [cytosol] + Cadmium [extracellular space]
   Genes: SALWKB2_RS06705 [WP_025330905_1]

8. Citrate transport in via Ni complex
   Citrate [extracellular space] + H+ [extracellular space] + Nickel [extracellular space] -> Citrate [cytosol] + H+ [cytosol] + Nickel [cytosol]

9. Citrate transport in via Ca complex
   Calcium [extracellular space] + Citrate [extracellular space] + H+ [extracellular space] -> Calcium [cytosol] + Citrate [cytosol] + H+ [cytosol]
   Genes: SALWKB2_RS01765 [WP_025329972_1]

10. Cobalt (Co+2) transport via diffusion (extracellular to cytoplasm)
   Co2+ [cytosol] <-> Co2+ [extracellular space]
   Genes: corA [WP_025330380_1]

11. Chromate transport out via proton antiport
   H+ [extracellular space] + Chromate [cytosol] -> H+ [cytosol] + Chromate [extracellular space]

12. D-alanine transport via proton symport
   D-Alanine [extracellular space] + H+ [extracellular space] <-> D-Alanine [cytosol] + H+ [cytosol]
   Genes: SALWKB2_RS10300 [WP_025331594_1]

13. Dodecanoate transport via proton symport
   Dodecanoate (n-C12:0) [periplasm] + H+ [periplasm] -> Dodecanoate (n-C12:0) [cytosol] + H+ [cytosol]

14. Dihydroxyacetone transport via facilitated diffusion
   Dihydroxyacetone [extracellular space] <-> Dihydroxyacetone [cytosol]

15. D-serine transport via proton symport
   H+ [extracellular space] + D-Serine [extracellular space] <-> H+ [cytosol] + D-Serine [cytosol]
   Genes: SALWKB2_RS10300 [WP_025331594_1]

16. Iron (II) transport via ABC system
   ATP [cytosol] + H2O [cytosol] + Fe2+ [extracellular space] -> ADP [cytosol] + Fe2+ [cytosol] + H+ [cytosol] + Phosphate [cytosol]
   Genes: ychF [WP_025331329_1] or feoB [WP_025331521_1]

17. Folate transport via proton simport
   H+ [extracellular space] + Folate [extracellular space] <-> H+ [cytosol] + Folate [cytosol]

18. D-fructose transport via PEP:Pyr PTS
   Phosphoenolpyruvate [cytosol] + D-Fructose [extracellular space] -> D-Fructose 1-phosphate [cytosol] + Pyruvate [cytosol]
   Genes: ptsN [WP_025330763_1]

19. Fumarate reversible transport via symport
   Fumarate [extracellular space] + H+ [extracellular space] <-> Fumarate [cytosol] + H+ [cytosol]
   Genes: SALWKB2_RS01640 [WP_025329952_1]

20. Glucose 1 phosphate transport via phosphate antiport
   2 Phosphate [cytosol] + D-Glucose 1-phosphate [extracellular space] -> D-Glucose 1-phosphate [cytosol] + 2 Phosphate [extracellular space]

21. L-glutamate transport via ABC system, EC 3.6.3.21
   ATP [cytosol] + H2O [cytosol] + L-Glutamate [extracellular space] -> ADP [cytosol] + L-Glutamate [cytosol] + H+ [cytosol] + Phosphate [cytosol]
   Genes: SALWKB2_RS01045 [WP_025329848_1] and SALWKB2_RS02765 [WP_025330161_1]

22. L glutamate transport via proton symport  reversible
   L-Glutamate [extracellular space] + H+ [extracellular space] <-> L-Glutamate [cytosol] + H+ [cytosol]
   Genes: SALWKB2_RS03180 [WP_037393559_1]

23. Na+/glutamate symport
   L-Glutamate [extracellular space] + Sodium [extracellular space] -> L-Glutamate [cytosol] + Sodium [cytosol]
   Genes: SALWKB2_RS00340 [WP_025329718_1]

24. Glycine betaine transport via proton symport, reversible
   Glycine betaine [extracellular space] + H+ [extracellular space] <-> Glycine betaine [cytosol] + H+ [cytosol]

25. Hexadecanoate transport via proton symport
   H+ [extracellular space] + Hexadecanoate (n-C16:0) [extracellular space] -> H+ [cytosol] + Hexadecanoate (n-C16:0) [cytosol]
   Genes: WP_080690473.1

26. Hexadecanoate transport via proton symport
   H+ [periplasm] + Hexadecanoate (n-C16:0) [periplasm] -> H+ [cytosol] + Hexadecanoate (n-C16:0) [cytosol]
   Genes: WP_080690473.1

27. L malate reversible transport via proton symport
   H+ [extracellular space] + L-Malate [extracellular space] <-> H+ [cytosol] + L-Malate [cytosol]
   Genes: SALWKB2_RS01640 [WP_025329952_1]

28. Malate transport via diffusion (periplasm to cytosol)
   H+ [periplasm] + L-Malate [periplasm] <-> H+ [cytosol] + L-Malate [cytosol]

29. MAN1P transport inout via proton symport
   H+ [extracellular space] + D-Mannose 1-phosphate [extracellular space] <-> H+ [cytosol] + D-Mannose 1-phosphate [cytosol]

30. L-methionine transport via ABC system
   ATP [cytosol] + H2O [cytosol] + L-Methionine [extracellular space] -> ADP [cytosol] + H+ [cytosol] + L-Methionine [cytosol] + Phosphate [cytosol]
   Genes: SALWKB2_RS05260 [WP_025330632_1] and SALWKB2_RS05440 [WP_025330667_1] and SALWKB2_RS05445 [WP_025330668_1]

31. Magnesium transport in/out via permease (no H+)
   Magnesium [extracellular space] -> Magnesium [cytosol]
   Genes: corA [WP_025330380_1] or mgtE [WP_025331738_1]

32. Molybdate transport via ABC system, EC 3.6.3.29
   ATP [cytosol] + H2O [cytosol] + Molybdate [extracellular space] -> ADP [cytosol] + H+ [cytosol] + Molybdate [cytosol] + Phosphate [cytosol]
   Genes: modB [WP_025330236_1] and modA [WP_025330237_1] and WP_080690434.1 and WP_080690435.1

33. O-antigen unit (O5) translocase
   H+ [periplasm] + Undecaprenyl diphosphate galactose-rhamnose-mannose-abequose-acetyl [cytosol] -> H+ [cytosol] + Undecaprenyl diphosphate galactose-rhamnose-mannose-abequose-acetyl [periplasm]

34. O-antigen unit (O5) translocase
   Undecaprenyl diphosphate galactose-rhamnose-mannose-abequose-acetyl [periplasm] -> Undecaprenyl diphosphate galactose-rhamnose-mannose-abequose-acetyl [extracellular space]

35. Octadecanoate transport via proton symport
   H+ [extracellular space] + Octadecanoate (n-C18:0) [extracellular space] -> H+ [cytosol] + Octadecanoate (n-C18:0) [cytosol]
   Genes: WP_080690473.1

36. Octadecenoate transport via proton symport
   H+ [periplasm] + Octadecenoate (n-C18:1) [periplasm] -> H+ [cytosol] + Octadecenoate (n-C18:1) [cytosol]

37. Putrescine transport via ABC system, EC 3.6.3.31
   ATP [cytosol] + H2O [cytosol] + Putrescine [extracellular space] -> ADP [cytosol] + H+ [cytosol] + Phosphate [cytosol] + Putrescine [cytosol]
   Genes: SALWKB2_RS03250 [WP_025330255_1] and SALWKB2_RS08205 [WP_025331193_1] and SALWKB2_RS08210 [WP_025331194_1] and SALWKB2_RS08215 [WP_025331195_1]

38. L serine reversible transport via proton symport
   H+ [extracellular space] + L-Serine [extracellular space] <-> H+ [cytosol] + L-Serine [cytosol]
   Genes: SALWKB2_RS10300 [WP_025331594_1]

39. SKMt2
   H+ [extracellular space] + Shikimate [extracellular space] <-> H+ [cytosol] + Shikimate [cytosol]
   Genes: SALWKB2_RS06015 [WP_025330777_1]

40. Spermidine transport in via proton symport
   H+ [periplasm] + Spermidine [periplasm] -> H+ [cytosol] + Spermidine [cytosol]

41. Sulfur diffusion
   Sulfur [extracellular space] <-> Sulfur [cytosol]
   Genes: none (spontaneous)

42. Sulfate transport via ABC system, EC 3.6.3.25
   ATP [cytosol] + H2O [cytosol] + Sulfate [extracellular space] -> ADP [cytosol] + H+ [cytosol] + Phosphate [cytosol] + Sulfate [cytosol]
   Genes: modB [WP_025330236_1] and modA [WP_025330237_1] and WP_080690434.1 and WP_080690435.1

43. Thiamine transport via ABC system
   ATP [cytosol] + H2O [cytosol] + Thiamin [extracellular space] -> ADP [cytosol] + H+ [cytosol] + Phosphate [cytosol] + Thiamin [cytosol]
   Genes: SALWKB2_RS05250 [WP_025330630_1] and SALWKB2_RS09880 [WP_025331515_1] and SALWKB2_RS09885 [WP_025331516_1]

44. Thiosulfate transport via ABC system, EC 3.6.3.25
   ATP [cytosol] + H2O [cytosol] + Thiosulfate [extracellular space] -> ADP [cytosol] + H+ [cytosol] + Phosphate [cytosol] + Thiosulfate [cytosol]
   Genes: modB [WP_025330236_1] and modA [WP_025330237_1] and WP_080690434.1 and WP_080690435.1

45. Tetradecanoate transport via proton symport
   H+ [extracellular space] + Tetradecanoate (n-C14:0) [extracellular space] -> H+ [cytosol] + Tetradecanoate (n-C14:0) [cytosol]
   Genes: WP_080690473.1

46. Uracil transport in via proton symport
   H+ [extracellular space] + Uracil [extracellular space] -> H+ [cytosol] + Uracil [cytosol]
   Genes: WP_025330478.1

47. Zinc transport out via antiport
   Zinc [cytosol] + H+ [extracellular space] + Potassium [extracellular space] -> H+ [cytosol] + Potassium [cytosol] + Zinc [extracellular space]
   Genes: SALWKB2_RS06705 [WP_025330905_1]

48. Copper transport via ABC system, EC 3.6.3.4
   ATP [cytosol] + H2O [cytosol] + Cu2+ [extracellular space] -> ADP [cytosol] + Cu2+ [cytosol] + H+ [cytosol] + Phosphate [cytosol]

49. Copper export via ATPase, EC 3.6.3.4
   ATP [cytosol] + Cu2+ [cytosol] + H2O [cytosol] -> ADP [cytosol] + H+ [cytosol] + Phosphate [cytosol] + Cu2+ [extracellular space]
   Genes: SALWKB2_RS07785 [WP_025331109_1]

50. Nitrite transport in via proton symport, reversible
   H+ [extracellular space] + Nitrite [extracellular space] <-> H+ [cytosol] + Nitrite [cytosol]

51. Nitrite transport out via proton antiport
   Nitrite [cytosol] + H+ [extracellular space] -> H+ [cytosol] + Nitrite [extracellular space]

Genes: SALWKB2_RS03180, WP_080690480.1, SALWKB2_RS06705, SALWKB2_RS01765, corA, SALWKB2_RS07785, SALWKB2_RS10300, ychF, feoB, ptsN, SALWKB2_RS01640, SALWKB2_RS01045, SALWKB2_RS02765, SALWKB2_RS00340, WP_080690473.1, SALWKB2_RS05260, SALWKB2_RS05440, SALWKB2_RS05445, mgtE, modB, modA, WP_080690434.1, WP_080690435.1, SALWKB2_RS03250, SALWKB2_RS08205, SALWKB2_RS08210, SALWKB2_RS08215, SALWKB2_RS06015, SALWKB2_RS05250, SALWKB2_RS09880, SALWKB2_RS09885, WP_025330478.1

Subsystem: Transport